A KEGG organism pathway
Organism: Halomonas sp. XH26 (Prokaryotes > Bacteria > other Gammaproteobacteria > Halomonas)
Derived from the reference map by orthology, which does not show that the pathway is active here.
Only part of this genome's gene assignments is listed here.

[Reactions]
  D-Glucose 1-phosphate => dTDP-glucose. dTTP + D-Glucose 1-phosphate <=> Diphosphate + dTDP-glucose (R02328, EC 2.7.7.24). Catalysed by glucose-1-phosphate thymidylyltransferase: rfbA (J4377_11745).
  dTDP-glucose => dTDP-4-oxo-6-deoxy-D-glucose. dTDP-glucose <=> dTDP-4-oxo-6-deoxy-D-glucose + H2O (R06513, EC 4.2.1.46). Catalysed by dTDP-glucose 4,6-dehydratase: rfbB (J4377_11765).

Name of this pathway: Acarbose and validamycin biosynthesis - Halomonas sp. XH26
KEGG pathway haxh00525
Class: Metabolism > Biosynthesis of other secondary metabolites
